Pathway: Microbial metabolism in diverse environments - Psychrobacter sp. YP14 (part 2 of 2)
KEGG pathway psyy01120
Organism: Psychrobacter sp. YP14 (Prokaryotes > Bacteria > other Gammaproteobacteria > Psychrobacter)
The steps and any description are KEGG's general ones. This genome's genes are matched to them by orthology.

Further reactions:
  Sulfite <=> Hydrogen sulfide. Hydrogen sulfide + 3 NADP+ + 3 H2O <=> Sulfite + 3 NADPH + 3 H+ (R00858, EC 1.8.1.2). Catalysed by sulfite reductase (NADPH) hemoprotein beta-component: DLE54_05525.
  2-Oxo-2,3-dihydrofuran-5-acetate <=> 3-Oxoadipate. 2-Oxo-2,3-dihydrofuran-5-acetate + H2O <=> 3-Oxoadipate (R02991, EC 3.1.1.24). Catalysed by 3-oxoadipate enol-lactonase: DLE54_03910.
  Nitrite <=> Ammonia. Ammonia + 3 NADP+ + 2 H2O <=> Nitrite + 3 NADPH + 3 H+ (R00789, EC 1.7.1.4). Catalysed by nitrite reductase [NAD(P)H] large subunit: DLE54_07110.
  Nitric oxide <=> Nitrous oxide. 2 Nitric oxide + 2 Ferrocytochrome c + 2 H+ <=> Nitrous oxide + 2 Ferricytochrome c + H2O (R00294, EC 1.7.2.5). Catalysed by nitric oxide reductase subunit B: DLE54_06975.
  Acetaldehyde <=> Acetate. Acetaldehyde + NADP+ + H2O <=> Acetate + NADPH + H+ (R00711, EC 1.2.1.-). Catalysed by aldehyde dehydrogenase: DLE54_05810.
  Glycolate <=> Glyoxylate. Glycolate + NAD+ <=> Glyoxylate + NADH + H+ (R00717, EC 1.1.1.29). Catalysed by glycerate dehydrogenase: DLE54_00620.
  Fumarate + Acetoacetate <=> 4-Fumarylacetoacetate. Acetoacetate + Fumarate <=> 4-Fumarylacetoacetate + H2O (R01364, EC 3.7.1.2). Catalysed by fumarylacetoacetase: fahA (DLE54_05245).
  (S)-Malate <=> Glyoxylate. (S)-Malate + CoA <=> Acetyl-CoA + H2O + Glyoxylate (R00472, EC 2.3.3.9). Catalysed by malate synthase: DLE54_07770.
  Pyruvate <=> Acetyl-CoA. Pyruvate + CoA + NAD+ <=> Acetyl-CoA + CO2 + NADH + H+ (R00209, EC 1.2.1.104). Catalysed by pyruvate dehydrogenase E1 component: aceE (DLE54_06460); dihydrolipoyl dehydrogenase: lpdA (DLE54_01335), DLE54_08245; pyruvate dehydrogenase E2 component (dihydrolipoyllysine-residue acetyltransferase): DLE54_06455.
  Succinate semialdehyde <=> Succinate. Succinate semialdehyde + NAD+ + H2O <=> Succinate + NADH + H+ (R00713, EC 1.2.1.16). Catalysed by succinate-semialdehyde dehydrogenase / glutarate-semialdehyde dehydrogenase: DLE54_06675, DLE54_07030.
  Succinate semialdehyde <=> Succinate. Succinate semialdehyde + NADP+ + H2O <=> Succinate + NADPH + H+ (R00714, EC 1.2.1.16, 1.2.1.79). Catalysed by succinate-semialdehyde dehydrogenase / glutarate-semialdehyde dehydrogenase: DLE54_06675, DLE54_07030.
  L-Glutamate <=> L-Glutamine. 2 L-Glutamate + NADP+ <=> L-Glutamine + 2-Oxoglutarate + NADPH + H+ (R00114, EC 1.4.1.13). Catalysed by glutamate synthase (NADPH) large chain: DLE54_02065; glutamate synthase (NADPH) small chain: DLE54_02070.
  L-Glutamate <=> 2-Oxoglutarate. L-Glutamate + NAD+ + H2O <=> 2-Oxoglutarate + Ammonia + NADH + H+ (R00243, EC 1.4.1.2). Catalysed by glutamate dehydrogenase: DLE54_05465.
  2-Oxoglutarate <=> Succinyl-CoA. 2-Oxoglutarate + CoA + NAD+ <=> Succinyl-CoA + CO2 + NADH + H+ (R08549, EC 1.2.1.105). Catalysed by 2-oxoglutarate dehydrogenase E1 component: DLE54_01325; dihydrolipoyl dehydrogenase: lpdA, DLE54_08245; 2-oxoglutarate dehydrogenase E2 component (dihydrolipoamide succinyltransferase): DLE54_01330.
  4-Aminobutanoate <=> Succinate semialdehyde. 4-Aminobutanoate + 2-Oxoglutarate <=> Succinate semialdehyde + L-Glutamate (R01648, EC 2.6.1.19). Catalysed by 4-aminobutyrate aminotransferase / (S)-3-amino-2-methylpropionate transaminase / 5-aminovalerate transaminase: gabT.
  L-Glutamate <=> L-Glutamyl-tRNA(Glu). tRNA(Glu) + L-Glutamate + ATP <=> L-Glutamyl-tRNA(Glu) + Diphosphate + AMP (R05578, EC 6.1.1.17). Catalysed by glutamyl-tRNA synthetase: DLE54_00715.
  L-Glutamyl-tRNA(Glu) <=> (S)-4-Amino-5-oxopentanoate. L-Glutamyl-tRNA(Glu) + NADPH + H+ <=> (S)-4-Amino-5-oxopentanoate + tRNA(Glu) + NADP+ (R04109, EC 1.2.1.70). Catalysed by glutamyl-tRNA reductase: DLE54_01570.
  (S)-4-Amino-5-oxopentanoate <=> 5-Aminolevulinate. 5-Aminolevulinate <=> (S)-4-Amino-5-oxopentanoate (R02272, EC 5.4.3.8). Catalysed by glutamate-1-semialdehyde 2,1-aminomutase: hemL (DLE54_01660).
  5-Aminolevulinate <=> Porphobilinogen. 2 5-Aminolevulinate <=> Porphobilinogen + 2 H2O (R00036, EC 4.2.1.24). Catalysed by porphobilinogen synthase: DLE54_08545.
  Porphobilinogen <=> Hydroxymethylbilane. 4 Porphobilinogen + H2O <=> Hydroxymethylbilane + 4 Ammonia (R00084, EC 2.5.1.61). Catalysed by hydroxymethylbilane synthase: DLE54_10935.
  Hydroxymethylbilane <=> Uroporphyrinogen III. Hydroxymethylbilane <=> Uroporphyrinogen III + H2O (R03165, EC 4.2.1.75). Catalysed by uroporphyrinogen-III synthase: DLE54_10930.
  Uroporphyrinogen III <=> Precorrin 2. 2 S-Adenosyl-L-methionine + Uroporphyrinogen III <=> 2 S-Adenosyl-L-homocysteine + Precorrin 2 (R03194, EC 2.1.1.107). Catalysed by uroporphyrin-III C-methyltransferase / precorrin-2 dehydrogenase / sirohydrochlorin ferrochelatase: cobA (DLE54_05510); uroporphyrin-III C-methyltransferase: cobA (DLE54_07100).
  Precorrin 2 <=> Sirohydrochlorin. Precorrin 2 + NAD+ <=> Sirohydrochlorin + NADH + H+ (R03947, EC 1.3.1.76). Catalysed by uroporphyrin-III C-methyltransferase / precorrin-2 dehydrogenase / sirohydrochlorin ferrochelatase: cobA.
  Isocitrate <=> Glyoxylate. Isocitrate <=> Succinate + Glyoxylate (R00479, EC 4.1.3.1). Catalysed by isocitrate/methylisocitrate lyase: DLE54_06685.
  3-Phospho-D-glycerate <=> 3-Phosphonooxypyruvate. 3-Phospho-D-glycerate + NAD+ <=> 3-Phosphonooxypyruvate + NADH + H+ (R01513, EC 1.1.1.95). Catalysed by D-3-phosphoglycerate dehydrogenase / 2-oxoglutarate reductase: DLE54_02910.
  D-Ribose 5-phosphate <=> 5-Phospho-alpha-D-ribose 1-diphosphate. ATP + D-Ribose 5-phosphate <=> AMP + 5-Phospho-alpha-D-ribose 1-diphosphate (R01049, EC 2.7.6.1). Catalysed by ribose-phosphate pyrophosphokinase: DLE54_10055.
  L-Serine <=> O-Acetyl-L-serine. L-Serine + Acetyl-CoA <=> O-Acetyl-L-serine + CoA (R00586, EC 2.3.1.30). Catalysed by serine O-acetyltransferase: cysE (DLE54_06075).
  L-Serine <=> 5,10-Methylenetetrahydromethanopterin. L-Serine + 5,6,7,8-Tetrahydromethanopterin <=> 5,10-Methylenetetrahydromethanopterin + Glycine + H2O (R09099, EC 2.1.2.1). Catalysed by glycine hydroxymethyltransferase: glyA.
  2-Phospho-D-glycerate <=> 3-Phospho-D-glycerate (R01518, EC 5.4.2.12). Catalysed by 2,3-bisphosphoglycerate-independent phosphoglycerate mutase: DLE54_06595.
  alpha-D-Glucose 6-phosphate <=> beta-D-Fructose 6-phosphate (R02740, EC 5.3.1.9). Catalysed by glucose-6-phosphate isomerase: DLE54_01355.
  2,5-Dihydroxybenzoate <=> Maleylpyruvate. 2,5-Dihydroxybenzoate + Oxygen <=> Maleylpyruvate (R02656, EC 1.13.11.4). Catalysed by gentisate 1,2-dioxygenase: DLE54_03685.
  Maleylpyruvate <=> 3-Fumarylpyruvate (R03868, EC 5.2.1.4). Catalysed by maleylpyruvate isomerase: maiA (DLE54_03670), maiA (DLE54_03690).
  3-Fumarylpyruvate <=> Fumarate + Pyruvate. 3-Fumarylpyruvate + H2O <=> Fumarate + Pyruvate (R01085, EC 3.7.1.20). Catalysed by fumarylpyruvate hydrolase: DLE54_03570, DLE54_03695.
  S-(Hydroxymethyl)glutathione <=> S-Formylglutathione. S-(Hydroxymethyl)glutathione + NAD+ <=> S-Formylglutathione + NADH + H+ (R06983, EC 1.1.1.284). Catalysed by S-(hydroxymethyl)glutathione dehydrogenase / alcohol dehydrogenase: DLE54_05215.
  S-Formylglutathione <=> Formate. S-Formylglutathione + H2O <=> Formate + Glutathione (R00527, EC 3.1.2.12). Catalysed by S-formylglutathione hydrolase: fghA (DLE54_03025).
  L-Aspartate 4-semialdehyde <=> (2S,4S)-4-Hydroxy-2,3,4,5-tetrahydrodipicolinate. L-Aspartate 4-semialdehyde + Pyruvate <=> (2S,4S)-4-Hydroxy-2,3,4,5-tetrahydrodipicolinate + H2O (R10147, EC 4.3.3.7). Catalysed by 4-hydroxy-tetrahydrodipicolinate synthase: DLE54_10155.
  3-Hydroxypimeloyl-CoA <=> 3-Oxopimeloyl-CoA. 3-Hydroxypimeloyl-CoA + NAD+ <=> 3-Oxopimeloyl-CoA + NADH + H+ (R05305, EC 1.1.1.35). Catalysed by 3-hydroxyacyl-CoA dehydrogenase / enoyl-CoA hydratase / 3-hydroxybutyryl-CoA epimerase / enoyl-CoA isomerase: DLE54_10020.
  3-Oxopimeloyl-CoA <=> Glutaryl-CoA. 3-Oxopimeloyl-CoA + CoA <=> Glutaryl-CoA + Acetyl-CoA (R05586, EC 2.3.1.16). Catalysed by acetyl-CoA acyltransferase: DLE54_10015.
  Xanthine <=> Urate. Xanthine + NAD+ + H2O <=> Urate + NADH + H+ (R02103, EC 1.17.1.4). Catalysed by xanthine dehydrogenase YagR molybdenum-binding subunit: DLE54_05135; xanthine dehydrogenase YagS FAD-binding subunit: DLE54_05130; xanthine dehydrogenase YagT iron-sulfur-binding subunit: DLE54_05125.
  Urea <=> HCO3- + Ammonia. Urea + 2 H2O <=> HCO3- + 2 Ammonia (R13420, EC 3.5.1.5). Catalysed by urease subunit alpha: DLE54_03005; urease subunit gamma: ureA (DLE54_03010).
  Ammonia <=> L-Glutamine. ATP + L-Glutamate + Ammonia <=> ADP + Orthophosphate + L-Glutamine (R00253, EC 6.3.1.2). Catalysed by glutamine synthetase: glnA (DLE54_07625).
  Acrylic acid <=> Acrylamide. Acrylic acid + Ammonia <=> Acrylamide + H2O (R05551, EC 3.5.1.4). Catalysed by amidase: DLE54_03235.
  O-Succinyl-L-homoserine + Hydrogen sulfide <=> L-Homocysteine + Succinate (R01288, EC 2.5.1.-). Catalysed by O-succinylhomoserine sulfhydrylase: DLE54_08050.
  D-Glucose 1-phosphate <=> UDP-glucose. UTP + D-Glucose 1-phosphate <=> Diphosphate + UDP-glucose (R00289, EC 2.7.7.9). Catalysed by UTP--glucose-1-phosphate uridylyltransferase: DLE54_01350.
  UDP-glucose <=> UDP-glucuronate. UDP-glucose + H2O + 2 NAD+ <=> UDP-glucuronate + 2 NADH + 2 H+ (R00286, EC 1.1.1.22). Catalysed by UDPglucose 6-dehydrogenase: DLE54_01215, DLE54_01360, DLE54_01370.
  O-Phospho-L-serine <=> L-Serine. O-Phospho-L-serine + H2O <=> L-Serine + Orthophosphate (R00582, EC 3.1.3.3). Catalysed by phosphoserine phosphatase: serB (DLE54_10480).
  (R)-Lactate <=> Pyruvate. (R)-Lactate + NAD+ <=> Pyruvate + NADH + H+ (R00704, EC 1.1.1.28). Catalysed by D-lactate dehydrogenase (quinone): DLE54_05410.
  Ethanol <=> Acetaldehyde. Ethanol + NAD+ <=> Acetaldehyde + NADH + H+ (R00754, EC 1.1.1.1). Catalysed by S-(hydroxymethyl)glutathione dehydrogenase / alcohol dehydrogenase: DLE54_05215; alcohol dehydrogenase: DLE54_05375.
  D-Fructose 1-phosphate <=> Glycerone phosphate. D-Fructose 1-phosphate <=> Glycerone phosphate + D-Glyceraldehyde (R02568, EC 4.1.2.13). Catalysed by fructose-bisphosphate aldolase, class I: DLE54_11020.
  D-Glucose 1-phosphate <=> alpha-D-Glucose 6-phosphate (R00959, EC 5.4.2.2). Catalysed by phosphomannomutase / phosphoglucomutase: DLE54_08570.
  Cholesterol <=> Cholest-4-en-3-one. Cholesterol + Oxygen <=> Cholest-4-en-3-one + Hydrogen peroxide (R01459, EC 1.1.3.6). Catalysed by cholesterol oxidase: DLE54_00390.
  Pyridoxamine <=> Pyridoxal. Pyridoxamine + H2O + Oxygen <=> Pyridoxal + Ammonia + Hydrogen peroxide (R01710, EC 1.4.3.5). Catalysed by pyridoxamine 5'-phosphate oxidase: pdxH (DLE54_06160).
  Pyridoxine <=> Pyridoxal. Pyridoxine + Oxygen <=> Pyridoxal + Hydrogen peroxide (R01711, EC 1.4.3.5). Catalysed by pyridoxamine 5'-phosphate oxidase: pdxH.
  L-Homoserine <=> O-Phospho-L-homoserine. ATP + L-Homoserine <=> ADP + O-Phospho-L-homoserine (R01771, EC 2.7.1.39). Catalysed by homoserine kinase type II: DLE54_11090.
  O-Phospho-L-homoserine <=> L-Threonine. O-Phospho-L-homoserine + H2O <=> L-Threonine + Orthophosphate (R01466, EC 4.2.3.1). Catalysed by threonine synthase: DLE54_11555.
  L-Threonine <=> Glycine. L-Threonine <=> Glycine + Acetaldehyde (R00751, EC 4.1.2.48). Catalysed by threonine aldolase: DLE54_04565.
  L-Homoserine <=> L-Aspartate 4-semialdehyde. L-Homoserine + NAD+ <=> L-Aspartate 4-semialdehyde + NADH + H+ (R01773, EC 1.1.1.3). Catalysed by homoserine dehydrogenase: DLE54_09545.
  L-Homoserine <=> L-Aspartate 4-semialdehyde. L-Homoserine + NADP+ <=> L-Aspartate 4-semialdehyde + NADPH + H+ (R01775, EC 1.1.1.3). Catalysed by homoserine dehydrogenase: DLE54_09545.
  Trimethylamine N-oxide <=> Trimethylamine. Trimethylamine + 2 Ferricytochrome c + H2O <=> Trimethylamine N-oxide + 2 Ferrocytochrome c + 2 H+ (R02560, EC 1.7.2.3). Catalysed by trimethylamine-N-oxide reductase (cytochrome c): DLE54_01120.
  N-Succinyl-LL-2,6-diaminoheptanedioate <=> LL-2,6-Diaminoheptanedioate. N-Succinyl-LL-2,6-diaminoheptanedioate + H2O <=> Succinate + LL-2,6-Diaminoheptanedioate (R02734, EC 3.5.1.18). Catalysed by succinyl-diaminopimelate desuccinylase: DLE54_03330.
  LL-2,6-Diaminoheptanedioate <=> meso-2,6-Diaminoheptanedioate (R02735, EC 5.1.1.7). Catalysed by diaminopimelate epimerase: DLE54_01775.
  meso-2,6-Diaminoheptanedioate <=> L-Lysine. meso-2,6-Diaminoheptanedioate <=> L-Lysine + CO2 (R00451, EC 4.1.1.20). Catalysed by diaminopimelate decarboxylase: lysA (DLE54_01765).
  2-Carboxy-2,5-dihydro-5-oxofuran-2-acetate <=> 2-Oxo-2,3-dihydrofuran-5-acetate. 2-Carboxy-2,5-dihydro-5-oxofuran-2-acetate <=> 2-Oxo-2,3-dihydrofuran-5-acetate + CO2 (R03470, EC 4.1.1.44). Catalysed by 4-carboxymuconolactone decarboxylase: DLE54_04545.
  3-Hydroxy-3-(4-methylpent-3-en-1-yl)glutaryl-CoA <=> 7-Methyl-3-oxo-6-octenoyl-CoA. 3-Hydroxy-3-(4-methylpent-3-en-1-yl)glutaryl-CoA <=> 7-Methyl-3-oxo-6-octenoyl-CoA + Acetate (R08090, EC 4.1.3.4). Catalysed by hydroxymethylglutaryl-CoA lyase: DLE54_09840.
  7-Methyl-3-oxo-6-octenoyl-CoA <=> 5-Methylhex-4-enoyl-CoA + Acetyl-CoA. 7-Methyl-3-oxo-6-octenoyl-CoA + CoA <=> 5-Methylhex-4-enoyl-CoA + Acetyl-CoA (R08091, EC 2.3.1.16). Catalysed by acetyl-CoA acyltransferase: DLE54_10015.
  (2E)-5-Methylhexa-2,4-dienoyl-CoA <=> 3-Hydroxy-5-methylhex-4-enoyl-CoA. (2E)-5-Methylhexa-2,4-dienoyl-CoA + H2O <=> 3-Hydroxy-5-methylhex-4-enoyl-CoA (R08093, EC 4.2.1.17). Catalysed by 3-hydroxyacyl-CoA dehydrogenase / enoyl-CoA hydratase / 3-hydroxybutyryl-CoA epimerase / enoyl-CoA isomerase: DLE54_10020.
  3-Hydroxy-5-methylhex-4-enoyl-CoA <=> 5-Methyl-3-oxo-4-hexenoyl-CoA. 3-Hydroxy-5-methylhex-4-enoyl-CoA + NAD+ <=> 5-Methyl-3-oxo-4-hexenoyl-CoA + NADH + H+ (R08094, EC 1.1.1.35). Catalysed by 3-hydroxyacyl-CoA dehydrogenase / enoyl-CoA hydratase / 3-hydroxybutyryl-CoA epimerase / enoyl-CoA isomerase: DLE54_10020.
  5-Methyl-3-oxo-4-hexenoyl-CoA <=> 3-Methylcrotonyl-CoA. 5-Methyl-3-oxo-4-hexenoyl-CoA + CoA <=> 3-Methylcrotonyl-CoA + Acetyl-CoA (R08095, EC 2.3.1.16). Catalysed by acetyl-CoA acyltransferase: DLE54_10015.
  4-Hydroxyphenylglyoxylate <=> 4-Hydroxybenzaldehyde. 4-Hydroxyphenylglyoxylate <=> 4-Hydroxybenzaldehyde + CO2 (R02672, EC 4.1.1.7). Catalysed by benzoylformate decarboxylase: DLE54_03710, DLE54_07360.
  O-Phospho-L-serine <=> 3-Phosphonooxypyruvate. O-Phospho-L-serine + 2-Oxoglutarate <=> 3-Phosphonooxypyruvate + L-Glutamate (R04173, EC 2.6.1.52). Catalysed by phosphoserine aminotransferase: DLE54_06505.
  2,3,4,5-Tetrahydrodipicolinate <=> (2S,4S)-4-Hydroxy-2,3,4,5-tetrahydrodipicolinate. 2,3,4,5-Tetrahydrodipicolinate + NAD+ + H2O <=> (2S,4S)-4-Hydroxy-2,3,4,5-tetrahydrodipicolinate + NADH + H+ (R04198, EC 1.17.1.8). Catalysed by 4-hydroxy-tetrahydrodipicolinate reductase: DLE54_00235.
  2,3,4,5-Tetrahydrodipicolinate <=> (2S,4S)-4-Hydroxy-2,3,4,5-tetrahydrodipicolinate. 2,3,4,5-Tetrahydrodipicolinate + NADP+ + H2O <=> (2S,4S)-4-Hydroxy-2,3,4,5-tetrahydrodipicolinate + NADPH + H+ (R04199, EC 1.17.1.8). Catalysed by 4-hydroxy-tetrahydrodipicolinate reductase: DLE54_00235.
  2,3,4,5-Tetrahydrodipicolinate <=> N-Succinyl-2-L-amino-6-oxoheptanedioate. Succinyl-CoA + 2,3,4,5-Tetrahydrodipicolinate + H2O <=> CoA + N-Succinyl-2-L-amino-6-oxoheptanedioate (R04365, EC 2.3.1.117). Catalysed by 2,3,4,5-tetrahydropyridine-2,6-dicarboxylate N-succinyltransferase: dapD (DLE54_04530).
  N-Succinyl-LL-2,6-diaminoheptanedioate <=> N-Succinyl-2-L-amino-6-oxoheptanedioate. N-Succinyl-LL-2,6-diaminoheptanedioate + 2-Oxoglutarate <=> N-Succinyl-2-L-amino-6-oxoheptanedioate + L-Glutamate (R04475, EC 2.6.1.17). Catalysed by acetylornithine/N-succinyldiaminopimelate aminotransferase: DLE54_06555; N-succinyldiaminopimelate aminotransferase: dapC (DLE54_02840).
  trans-3-Chloro-2-propene-1-ol <=> trans-3-Chloroallyl aldehyde. trans-3-Chloro-2-propene-1-ol + NAD+ <=> trans-3-Chloroallyl aldehyde + NADH + H+ (R05233, EC 1.1.1.1). Catalysed by S-(hydroxymethyl)glutathione dehydrogenase / alcohol dehydrogenase: DLE54_05215; alcohol dehydrogenase: DLE54_05375.
  cis-3-Chloro-2-propene-1-ol <=> cis-3-Chloroallyl aldehyde. cis-3-Chloro-2-propene-1-ol + NAD+ <=> cis-3-Chloroallyl aldehyde + NADH + H+ (R05234, EC 1.1.1.1). Catalysed by S-(hydroxymethyl)glutathione dehydrogenase / alcohol dehydrogenase: DLE54_05215; alcohol dehydrogenase: DLE54_05375.
  2-Hydroxy-6-oxoocta-2,4,7-trienoate <=> 2-Hydroxy-2,4-pentadienoate + Acrylic acid. 2-Hydroxy-6-oxoocta-2,4,7-trienoate + H2O <=> 2-Hydroxy-2,4-pentadienoate + Acrylic acid (R05362, EC 3.7.1.9). Catalysed by 2-hydroxymuconate-semialdehyde hydrolase: DLE54_00385.
  Benzoylacetyl-CoA <=> Benzoyl-CoA. Benzoylacetyl-CoA + CoA <=> Benzoyl-CoA + Acetyl-CoA (R05506, EC 2.3.1.16). Catalysed by acetyl-CoA acyltransferase: DLE54_10015.
  1-Hydroxymethylnaphthalene <=> 1-Naphthaldehyde. 1-Hydroxymethylnaphthalene + NAD+ <=> 1-Naphthaldehyde + NADH + H+ (R06917, EC 1.1.1.1). Catalysed by S-(hydroxymethyl)glutathione dehydrogenase / alcohol dehydrogenase: DLE54_05215; alcohol dehydrogenase: DLE54_05375.
  (2-Naphthyl)methanol <=> 2-Naphthaldehyde. (2-Naphthyl)methanol + NAD+ <=> 2-Naphthaldehyde + NADH + H+ (R06927, EC 1.1.1.1). Catalysed by S-(hydroxymethyl)glutathione dehydrogenase / alcohol dehydrogenase: DLE54_05215; alcohol dehydrogenase: DLE54_05375.
  2-Phenylacetamide <=> Phenylacetic acid. 2-Phenylacetamide + H2O <=> Phenylacetic acid + Ammonia (R02540, EC 3.5.1.4). Catalysed by amidase: DLE54_03235.
  alpha-Oxo-benzeneacetic acid <=> Benzaldehyde. alpha-Oxo-benzeneacetic acid <=> Benzaldehyde + CO2 (R01764, EC 4.1.1.7). Catalysed by benzoylformate decarboxylase: DLE54_03710, DLE54_07360.
  Thiobenzamide <=> Thiobenzamide S-oxide. Thiobenzamide + Oxygen + NADPH + H+ <=> Thiobenzamide S-oxide + NADP+ + H2O (R07836, EC 1.14.13.-). Catalysed by monooxygenase: DLE54_11370.
  Thiobenzamide S-oxide <=> Thiobenzamide S,S-dioxide. Thiobenzamide S-oxide + NADPH + H+ + Oxygen <=> Thiobenzamide S,S-dioxide + NADP+ + H2O (R07837, EC 1.14.13.-). Catalysed by monooxygenase: DLE54_11370.
  Benzamide <=> Benzoate. Benzamide + H2O <=> Benzoate + Ammonia (R05590, EC 3.5.1.4). Catalysed by amidase: DLE54_03235.
  Trinitrotoluene <=> 4-Hydroxylamino-2,6-dinitrotoluene. Trinitrotoluene + 2 NADPH + 2 H+ <=> 4-Hydroxylamino-2,6-dinitrotoluene + 2 NADP+ + H2O (R08014, EC 1.-.-.-). Catalysed by N-ethylmaleimide reductase: DLE54_01730.
  Trinitrotoluene <=> 4-Hydroxylamino-2,6-dinitrotoluene. Trinitrotoluene + 2 NADH + 2 H+ <=> 4-Hydroxylamino-2,6-dinitrotoluene + 2 NAD+ + H2O (R08017, EC 1.-.-.-). Catalysed by N-ethylmaleimide reductase: DLE54_01730.
  Trinitrotoluene <=> 2-Hydroxylamino-4,6-dinitrotoluene. Trinitrotoluene + 2 NADH + 2 H+ <=> 2-Hydroxylamino-4,6-dinitrotoluene + 2 NAD+ + H2O (R08042, EC 1.-.-.-). Catalysed by N-ethylmaleimide reductase: DLE54_01730.
  3,24-Dioxocholest-4-en-26-oyl-CoA <=> 3-Oxochol-4-en-24-oyl-CoA. 3,24-Dioxocholest-4-en-26-oyl-CoA + CoA <=> 3-Oxochol-4-en-24-oyl-CoA + Propanoyl-CoA (R13467, EC 2.3.1.16). Catalysed by acetyl-CoA acyltransferase: DLE54_10015.
  3,22-Dioxochol-4-en-24-oyl-CoA <=> 3-Oxopregnene-20-carboxyl-CoA. 3,22-Dioxochol-4-en-24-oyl-CoA + CoA <=> 3-Oxopregnene-20-carboxyl-CoA + Acetyl-CoA (R13471, EC 2.3.1.16). Catalysed by acetyl-CoA acyltransferase: DLE54_10015.
  3-[(3aS,4S,5R,7aS)-5-Hydroxy-7a-methyl-1-oxooctahydro-1H-inden-4-yl]-3-oxopropanoyl-CoA <=> (3aS,4S,5R,7aS)-5-Hydroxy-7a-methyl-1-oxooctahydro-1H-indene-4-carboxyl-CoA + Acetyl-CoA. 3-[(3aS,4S,5R,7aS)-5-Hydroxy-7a-methyl-1-oxooctahydro-1H-inden-4-yl]-3-oxopropanoyl-CoA + CoA <=> (3aS,4S,5R,7aS)-5-Hydroxy-7a-methyl-1-oxooctahydro-1H-indene-4-carboxyl-CoA + Acetyl-CoA (R13479, EC 2.3.1.16). Catalysed by acetyl-CoA acyltransferase: DLE54_10015.
  9-Carboxy-6-methyl-3,7-dioxononanoyl-CoA <=> 7-Carboxy-4-methyl-5-oxoheptanoyl-CoA. 9-Carboxy-6-methyl-3,7-dioxononanoyl-CoA + CoA <=> 7-Carboxy-4-methyl-5-oxoheptanoyl-CoA + Acetyl-CoA (R13483, EC 2.3.1.16). Catalysed by acetyl-CoA acyltransferase: DLE54_10015.

Other genes on the map:
  torC (DLE54_01115): pentaheme c-type cytochrome TorC [K03532]
  DLE54_01125: molecular chaperone TorD [K03533]
  fdx (DLE54_07555): ISC system 2Fe-2S type ferredoxin [K04755]

Modules complete in this genome:
  Pentose phosphate pathway, non-oxidative phase, fructose-6P => ribose-5P (M00007)
  Dissimilatory nitrate reduction, nitrate => ammonia (M00530)
  Phosphate acetyltransferase-acetate kinase pathway, acetyl-CoA => acetate (M00579)
  CAM (Crassulacean acid metabolism), dark (M00168)
  Methylcitrate cycle (M00982)
